Pentose and glucuronate interconversions in Desulfosporosinus orientis (strain ATCC 19365 / DSM 765 / NCIMB 8382 / VKM B-1628)
Subsystem of Path2Models BMID000000142046, a genome-scale metabolic model of Desulfosporosinus orientis (strain ATCC 19365 / DSM 765 / NCIMB 8382 / VKM B-1628). It holds 6 reactions and 16 genes.
The model assigns no subsystems; reactions are grouped by the KEGG pathway of their KEGG reaction, so a group may be only a fragment of its pathway. Arrows are two-way because the pipeline did not curate directions.

1. D-Ribulose-5-phosphate 3-epimerase (MNXR4653_i), EC 5.1.3.1
   D-xylulose 5-phosphate(2-) <=> D-ribulose 5-phosphate(2-)  (intracellular)
   Genes: Desor_4724 or MetaCyc_GHQZ_4715_MONOMER
   KEGG R01529

2. ATP:D-xylulose 5-phosphotransferase (MNXR35620_i), EC 2.7.1.17
   H(+) + D-xylulose 5-phosphate(2-) + ADP <=> ATP + D-Xylulose  (intracellular)
   Genes: Desor_2888
   KEGG R01639

3. UTP:alpha-D-glucose-1-phosphate uridylyltransferase (MNXR37123_i), EC 2.7.7.9
   H(+) + diphosphate(3-) + UDP-D-glucose(2-) <=> H(+) + UTP (3-) + alpha-D-glucose 1-phosphate(2-)  (intracellular)
   Genes: Desor_3603 or Desor_5344 or MetaCyc_GHQZ_3597_MONOMER or MetaCyc_GHQZ_5099_MONOMER or MetaCyc_GHQZ_5334_MONOMER
   KEGG R00289

4. UDP-glucose:NAD+ 6-oxidoreductase (MNXR24865_i), EC 1.1.1.22
   H2O + UDP-D-glucose(2-) + 2 NAD(+) <=> 3 H(+) + 2 NADH(2-) + UDP-alpha-D-glucuronate(3-)  (intracellular)
   Genes: Desor_1860
   KEGG R00286

5. D-altronate hydro-lyase (2-dehydro-3-deoxy-D-gluconate-forming) (MNXR686_i), EC 4.2.1.7
   H2O + 2-dehydro-3-deoxy-D-gluconate <=> D-altronate  (intracellular)
   Genes: Desor_1487 or Desor_1488 or Desor_3027 or MetaCyc_GHQZ_1483_MONOMER or MetaCyc_GHQZ_1484_MONOMER or MetaCyc_GHQZ_3022_MONOMER or MetaCyc_GHQZ_3023_MONOMER
   KEGG R01540

6. D-mannonate hydro-lyase (MNXR3617_i), EC 4.2.1.8
   H2O + 2-dehydro-3-deoxy-D-gluconate <=> D-mannonate  (intracellular)
   KEGG R05606